Cardiolipin Biosynthesis CL(22:5(7Z,10Z,13Z,16Z,19Z)/20:2(11Z,14Z)/18:1(9Z)/18:2(9Z,12Z)) (SMP0247610)

Organism: Homo sapiens
Category: Metabolite Pathway / Metabolic

Summary:
Cardiolipin (CL) is an important component of the inner mitochondrial membrane where it constitutes about 20% of the total lipid composition. It is essential for the optimal function of numerous enzymes that are involved in mitochondrial energy metabolism (Wikipedia). Cardiolipin biosynthesis occurs mainly in the mitochondria, but there also exists an alternative synthesis route for CDP-diacylglycerol that takes place in the endoplasmic reticulum. This second route may supplement this pathway. All membrane-localized enzymes are coloured dark green in the image. First, dihydroxyacetone phosphate (or glycerone phosphate) from glycolysis is used by the cytosolic enzyme glycerol-3-phosphate dehydrogenase [NAD(+)] to synthesize sn-glycerol 3-phosphate. Second, the mitochondrial outer membrane enzyme glycerol-3-phosphate acyltransferase esterifies an acyl-group to the sn-1 position of sn-glycerol 3-phosphate to form 1-acyl-sn-glycerol 3-phosphate (lysophosphatidic acid or LPA). Third, the enzyme 1-acyl-sn-glycerol-3-phosphate acyltransferase converts LPA into phosphatidic acid (PA or 1,2-diacyl-sn-glycerol 3-phosphate) by esterifying an acyl-group to the sn-2 position of the glycerol backbone. PA is then transferred to the inner mitochondrial membrane to continue cardiolipin synthesis. Fourth, magnesium-dependent phosphatidate cytidylyltransferase catalyzes the conversion of PA into CDP-diacylglycerol. Fifth, CDP-diacylglycerol--glycerol-3-phosphate 3-phosphatidyltransferase synthesizes phosphatidylglycerophosphate (PGP). Sixth, phosphatidylglycerophosphatase and protein-tyrosine phosphatase dephosphorylates PGP to form phosphatidylglycerol (PG). Last, cardiolipin synthase catalyzes the synthesis of cardiolipin by transferring a phosphatidyl group from a second CDP-diacylglycerol to PG. It requires a divalent metal cation cofactor.

Proteins:
Glycerol-3-phosphate dehydrogenase [NAD(+)], cytoplasmic (GPD1, P21695); 1-Acyl-sn-glycerol-3-phosphate acyltransferase epsilon (AGPAT5, Q9NUQ2); Phosphatidate cytidylyltransferase 2 (CDS2, O95674); CDP-diacylglycerol--glycerol-3-phosphate 3-phosphatidyltransferase, mitochondrial (PGS1, Q32NB8); Phosphatidylglycerophosphatase and protein-tyrosine phosphatase 1 (PTPMT1, Q8WUK0); Cardiolipin synthase (CRLS1, Q9UJA2); Glycerol-3-phosphate acyltransferase

Genes in the diagram:
GPAM

Metabolites:
CDP-DG(18:1(9Z)/18:2(9Z,12Z)); Clupanodonoyl-CoA; Coenzyme A; Cytidine monophosphate; Cytidine triphosphate; Dihydroxyacetone phosphate; Eicosadienoyl-CoA; Glycerol 3-phosphate; Hydrogen Ion; LysoPA(22:5(7Z,10Z,13Z,16Z,19Z)/0:0); NAD; NADH; PA(22:5(7Z,10Z,13Z,16Z,19Z)/20:2(11Z,14Z)); PG(16:0/16:0); Phosphate; Pyrophosphate; Water

Reactions among these elements:
1. Dihydroxyacetone phosphate + NADH => Glycerol 3-phosphate + NAD; catalysed by Glycerol-3-phosphate dehydrogenase [NAD(+)], cytoplasmic (GPD1)
2. Clupanodonoyl-CoA + Glycerol 3-phosphate => Coenzyme A + LysoPA(22:5(7Z,10Z,13Z,16Z,19Z)/0:0); catalysed by Glycerol-3-phosphate acyltransferase (GPAM)

References:
PMID 16678169, PMID 21173190, PMID 22409430, PMID 18238778, PMID 16460752, PMID 24549054, PMID 7772607, PMID 14702039, PMID 17974005